Carbohydrates and related molecules in Streptomyces albus DSM 41398
Subsystem of EMBL GEMs Streptomyces albus DSM 41398, a genome-scale metabolic model of Streptomyces albus DSM 41398. It holds 8 reactions and 7 genes.
The model file names no subsystems; reactions are grouped by the subsystem or pathway that their identifiers have in BiGG, VMH, KEGG or MetaCyc, so a group may be only a fragment of its pathway.

- Starch -> Dextrin in the extracellular space. Alpha amylase (EC 3.2.1.1), encoded by WP_052482023.1.
- H2O + NAD+ + Propanal -> 2 H+ + NADH + Propionate (n-C3:0) in the cytosol. Aldehyde dehydrogenase  propanal  NAD, encoded by WP_040250031.1 or WP_040253050.1.
- H2O + NAD+ + Aminoacetaldehyde -> Glycine + H+ + NADH in the cytosol. Aldehyde dehydrogenase  aminoacetaldehyde  NAD, encoded by WP_040250031.1 or WP_040253050.1.
- H2O + NAD+ + Hexanal -> 2 H+ + Hexanoate (n-C6:0) + NADH in the cytosol. Aldehyde dehydrogenase  hexanal  NAD (EC 1.2.1.3, 1.2.1.36, 1.2.1.48), encoded by WP_040250031.1 or WP_040253050.1.
- L-Arabinose + H+ + NADPH <-> NADP+ + L Arabinitol in the cytosol. Arabinose reductase (EC 1.1.1.2, 1.1.1.21), encoded by WP_052482984.1.
- H2O + Formamide -> Formate + Ammonium in the cytosol. FORAMD (EC 3.5.1.49), encoded by WP_040249027.1.
- ATP + D Gluconate -> 6-Phospho-D-gluconate + ADP + H+ in the cytosol. Gluconokinase (EC 2.7.1.12), no gene assigned.
- H2O + Salicin 6-phosphate -> D-Glucose 6-phosphate + 2 Hydroxymethyl phenol in the cytosol. Salicin 6 phosphate glucohydrolase (EC 3.2.1.86), encoded by WP_040253728.1 or WP_040256598.1.